One subsystem of Lactococcus lactis subsp. lactis Il1403 SEED model (ModelSEED/ProjectNotebooks), a genome-scale metabolic model of Lactococcus lactis subsp. lactis Il1403: 12 reactions and 10 genes.

reaction | equation | compartment | EC | gene rule | PMID
3-Isopropylmalate:NAD+ oxidoreductase | NAD + 3-Isopropylmalate ⇌ NADH + H+ + 2-isopropyl-3-oxosuccinate | cytosol | 1.1.1.85 | peg.1253 | -
(R)-2,3-Dihydroxy-3-methylpentanoate:NADP+ oxidoreductase | NADP + 2,3-Dihydroxy-3-methylvalerate ⇌ NADPH + H+ + (R)-3-Hydroxy-3-methyl-2-oxopentanoate | cytosol | 1.1.1.86 | peg.1261 | -
(S)-2-Aceto-2-hydroxybutanoate:NADP+ oxidoreductase (isomerizing) | 2-Aceto-2-hydroxybutanoate ⇌ (R)-3-Hydroxy-3-methyl-2-oxopentanoate | cytosol | 1.1.1.86 | peg.1261 | -
2-Acetolactate methylmutase | ALCTT ⇌ 2-Oxo-3-hydroxyisovalerate | cytosol | 5.4.99.3 | peg.1261 | -
(R)-2,3-Dihydroxy-3-methylbutanoate:NADP+ oxidoreductase | NADP + 2,3-Dihydroxy-isovalerate ⇌ NADPH + H+ + 2-Oxo-3-hydroxyisovalerate | cytosol | 1.1.1.86 | peg.1261 | -
L-threonine ammonia-lyase | L-Threonine → NH3 + 2-Oxobutyrate | cytosol | 4.3.1.19 | peg.1262 | -
(S)-2-Aceto-2-hydroxybutanoate pyruvate-lyase (carboxylating) | 2-Oxobutyrate + 2-Hydroxyethyl-ThPP ⇌ TPP + 2-Aceto-2-hydroxybutanoate | cytosol | 2.2.1.6 | peg.1259 and peg.1260 | -
3-Isopropylmalate hydro-lyase | 3-Isopropylmalate ⇌ H2O + 2-Isopropylmaleate | cytosol | 4.2.1.33 | peg.1255 and peg.1256 | -
2-Isopropylmalate hydro-lyase | 2-Isopropylmalate ⇌ H2O + 2-Isopropylmaleate | cytosol | 4.2.1.33 | peg.1255 and peg.1256 | -
2,3-Dihydroxy-3-methylbutanoate hydro-lyase | 2,3-Dihydroxy-isovalerate → H2O + 3-Methyl-2-oxobutanoate | cytosol | 4.2.1.9 | peg.1258 | -
3-Carboxy-3-hydroxy-4-methylpentanoate 3-methyl-2-oxobutanoate-lyase | H2O + Acetyl-CoA + 3-Methyl-2-oxobutanoate → CoA + H+ + 2-Isopropylmalate | cytosol | 2.3.3.13 | peg.2359 and peg.2360 | -
(R)-2,3-Dihydroxy-3-methylpentanoate hydro-lyase | 2,3-Dihydroxy-3-methylvalerate → H2O + 3MOP | cytosol | 4.2.1.9 | peg.1258 | -

Subsystem: Branched-Chain Amino Acid Biosynthesis